glycogen biosynthesis I (from ADP-D-Glucose) in an organism or community that the file does not name
Subsystem of GCA_000024945.1 (dienerlab/2026_strain_course), a genome-scale metabolic model of an organism or community that the file does not name. It holds 5 reactions and 2 genes.

1. alpha-D-Glucose 1-phosphate 1,6-phosphomutase (rxn00704_c0), EC 5.4.2.2
   Glucose-1-phosphate <-> D-glucose-6-phosphate  (cytosol)
   Genes: CP001820_1_1546

2. D-Ribose 1,5-phosphomutase (rxn00778_c0), EC 5.4.2.2
   Ribose 1-phosphate <-> ribose-5-phosphate  (cytosol)
   Genes: CP001820_1_1546 or CP001820_1_774

3. alpha-D-Hexose 1-phosphate 1,6-phosphomutase (rxn02379_c0), EC 5.4.2.2
   alpha-D-Hexose 1-phosphate <-> alpha-D-Hexose 6-phosphate  (cytosol)
   Genes: CP001820_1_1546

4. alpha-D-glucose 1,6-phosphomutase (rxn12204_c0), EC 5.4.2.2
   Glucose-1-phosphate <-> beta-D-Glucose 6-phosphate  (cytosol)
   Genes: CP001820_1_1546

5. D-Ribose 1,5-phosphomutase (rxn15115_c0), EC 5.4.2.2
   Ribose 1-phosphate <-> alpha-D-Ribose 5-phosphate  (cytosol)
   Genes: CP001820_1_1546 or CP001820_1_774